Lactobacillus delbrueckii subsp. bulgaricus ATCC 11842 (Tjmoutinho/Lactobacillus): Pyruvate metabolism
Organism: Lactobacillus delbrueckii subsp. bulgaricus ATCC 11842 = JCM 1002
7 reactions and 16 genes.
The model file names no subsystems; reactions are grouped by the subsystem or pathway that their identifiers have in BiGG, VMH, KEGG or MetaCyc, so a group may be only a fragment of its pathway.

- 2 Cytochrome c3+ + D-Lactate <=> Pyruvate + 2 H+ + 2 Cytochrome c2+ in the cytosol. (R)-Lactate:ferricytochrome-c 2-oxidoreductase (EC 1.1.2.4), encoded by 390333_._7_._peg_._1771 or 390333_._7_._peg_._87 or 390333_._7_._peg_._913.
- O2 + Phosphate + Pyruvate + H+ => CO2 + H2O2 + Acetylphosphate in the cytosol. Pyruvate:oxygen 2-oxidoreductase (phosphorylating) (EC 1.2.3.3), encoded by 390333_._7_._peg_._1402 or 390333_._7_._peg_._1403 or 390333_._7_._peg_._1404 or 390333_._7_._peg_._1938.
- H2O + ATP + Pyruvate => Phosphate + AMP + Phosphoenolpyruvate + 3 H+ in the cytosol. ATP:pyruvate,water phosphotransferase (EC 2.7.9.2), encoded by 390333_._7_._peg_._1407 or 390333_._7_._peg_._1408 or 390333_._7_._peg_._1409 or 390333_._7_._peg_._1410 or 390333_._7_._peg_._1411.
- Phosphate + Oxaloacetate + H+ <=> H2O + CO2 + Phosphoenolpyruvate in the cytosol. phosphate:oxaloacetate carboxy-lyase (adding phosphate;phosphoenolpyruvate-forming) (EC 4.1.1.31), encoded by 390333_._7_._peg_._450.
- NAD + D-Lactate <=> NADH + Pyruvate + H+ in the cytosol. (R)-Lactate:NAD+ oxidoreductase (EC 1.1.1.28), encoded by (390333_._7_._peg_._1771 or 390333_._7_._peg_._87 or 390333_._7_._peg_._913) or (390333_._7_._peg_._1771 or 390333_._7_._peg_._87 or 390333_._7_._peg_._913).
- 2 Cytochrome c3+ + L-Lactate <=> Pyruvate + 2 H+ + 2 Cytochrome c2+ in the cytosol. (S)-Lactate:ferricytochrome-c 2-oxidoreductase (EC 1.1.2.3), encoded by 390333_._7_._peg_._103 or 390333_._7_._peg_._80.
- Oxaloacetate + H+ => CO2 + Pyruvate in the cytosol. oxaloacetate carboxy-lyase (pyruvate-forming) (EC 1.1.1.38, 1.1.1.40, 4.1.1.112), encoded by 390333_._7_._peg_._901.